One subsystem of KBase model GCF_000025845.1, a genome-scale metabolic model of Mycoplasma crocodyli MP145: 4 reactions.
The model file names no subsystems; reactions are grouped by the subsystem or pathway that their identifiers have in BiGG, VMH, KEGG or MetaCyc, so a group may be only a fragment of its pathway.

1. 2-Amino-4-hydroxy-6-(erythro-1,2,3-trihydroxypropyl) dihydropteridine triphosphate phosphohydrolase (alkaline optimum), EC 3.1.3.1
   3 H2O + 7,8-Dihydroneopterin 3'-triphosphate → 3 Phosphate + 3 H+ + Dihydroneopterin  (cytosol)

2. 2-amino-4-hydroxy-6-(D-erythro-1,2,3-trihydroxypropyl)-7,8-dihydropteridine glycolaldehyde-lyase, EC 4.1.2.25
   Dihydroneopterin → Glycolaldehyde + 6-hydroxymethyl dihydropterin  (cytosol)

3. 2-amino-4-hydroxy-6-hydroxymethyl-7,8-dihydropteridine:4-aminobenzoate 2-amino-4-hydroxydihydropteridine-6-methenyltransferase, EC 2.5.1.15
   ABEE + 6-hydroxymethyl dihydropterin → H2O + Dihydropteroate  (cytosol)

4. 7,8-dihydropteroate:L-glutamate ligase (ADP-forming), EC 6.3.2.12, 6.3.2.17
   ATP + L-Glutamate + Dihydropteroate → ADP + Phosphate + H+ + Dihydrofolate  (cytosol)

Subsystem: Folate biosynthesis